KBase model GCF_000236665.1: Glycine, serine and threonine metabolism
Organism: Azospira oryzae PS
17 reactions and 19 genes.
The model file names no subsystems; reactions are grouped by the subsystem or pathway that their identifiers have in BiGG, VMH, KEGG or MetaCyc, so a group may be only a fragment of its pathway.

1. ATP:L-aspartate 4-phosphotransferase (rxn00337_c0), EC 2.7.2.4
   ATP + L-Aspartate ⇌ ADP + 4-Phospho-L-aspartate  (cytosol)
   Genes: DSUI_RS10385

2. L-Aspartate-4-semialdehyde:NADP+ oxidoreductase (phosphorylating) (rxn01643_c0), EC 1.2.1.11
   NADPH + H+ + 4-Phospho-L-aspartate → NADP + Phosphate + L-Aspartate4-semialdehyde  (cytosol)
   Genes: DSUI_RS15670

3. L-Homoserine:NAD+ oxidoreductase (rxn01301_c0), EC 1.1.1.3
   NAD + L-Homoserine ⇌ NADH + H+ + L-Aspartate4-semialdehyde  (cytosol)
   Genes: DSUI_RS14215

4. L-Homoserine:NADP+ oxidoreductase (rxn01302_c0), EC 1.1.1.3
   NADP + L-Homoserine ⇌ NADPH + H+ + L-Aspartate4-semialdehyde  (cytosol)
   Genes: DSUI_RS14215

5. ATP:(R)-glycerate 3-phosphotransferase (rxn01102_c0), EC 2.7.1.31
   ATP + Glycerate ⇌ ADP + H+ + 3-Phosphoglycerate  (cytosol)
   Genes: DSUI_RS16765

6. 3-Phospho-D-glycerate:NAD+ 2-oxidoreductase (rxn01101_c0), EC 1.1.1.95
   NAD + 3-Phosphoglycerate → NADH + H+ + 3-Phosphonooxypyruvate  (cytosol)

7. 3-Phosphoserine:2-oxoglutarate aminotransferase (rxn02914_c0), EC 2.6.1.52
   2-Oxoglutarate + phosphoserine ⇌ L-Glutamate + 3-Phosphonooxypyruvate  (cytosol)
   Genes: DSUI_RS09445

8. ATP:L-homoserine O-phosphotransferase (rxn01300_c0), EC 2.7.1.39
   ATP + L-Homoserine ⇌ ADP + H+ + O-Phospho-L-homoserine  (cytosol)
   Genes: DSUI_RS02195 and DSUI_RS03695

9. O-phospho-L-homoserine phosphate-lyase (adding water;L-threonine-forming) (rxn01069_c0), EC 4.2.3.1, 4.2.99.2
   H2O + O-Phospho-L-homoserine → Phosphate + L-Threonine  (cytosol)
   Genes: DSUI_RS14200

10. L-threonine ammonia-lyase (2-oxobutanoate-forming) (rxn00737_c0), EC 4.3.1.19
   L-Threonine → NH3 + 2-Oxobutyrate  (cytosol)
   Genes: DSUI_RS03540

11. O-phospho-L-serine phosphohydrolase (rxn00420_c0), EC 3.1.3.3
   H2O + phosphoserine → Phosphate + L-Serine  (cytosol)
   Genes: DSUI_RS11585 and DSUI_RS07380

12. 5,10-Methylenetetrahydrofolate:glycine hydroxymethyltransferase (rxn00692_c0), EC 2.1.2.1
   H2O + Glycine + 5-10-Methylenetetrahydrofolate ⇌ L-Serine + Tetrahydrofolate  (cytosol)
   Genes: DSUI_RS06135

13. L-serine hydro-lyase [adding 1-C-(indol-3-yl)glycerol 3-phosphate; L-tryptophan and glyceraldehyde-3-phosphate-forming] (rxn01964_c0), EC 4.2.1.20
   L-Serine + Indoleglycerol phosphate → H2O + L-Tryptophan + Glyceraldehyde3-phosphate  (cytosol)
   Genes: DSUI_RS15640 and DSUI_RS15645

14. S-aminomethyldihydrolipoylprotein:(6S)-tetrahydrofolate aminomethyltransferase (ammonia-forming) (rxn06600_c0), EC 2.1.2.10
   Tetrahydrofolate + S-Aminomethyldihydrolipoylprotein → NH3 + 5-10-Methylenetetrahydrofolate + Dihydrolipolprotein  (cytosol)
   Genes: DSUI_RS13390 and DSUI_RS13395

15. dihydrolipoylprotein:NAD+ oxidoreductase (rxn06493_c0), EC 1.8.1.4
   NAD + Dihydrolipolprotein ⇌ NADH + H+ + Lipoylprotein  (cytosol)
   Genes: (DSUI_RS13400 and DSUI_RS13395) or DSUI_RS13395

16. glycine:lipoylprotein oxidoreductase (decarboxylating and acceptor-aminomethylating) (rxn06377_c0), EC 1.4.4.2
   Glycine + H+ + Lipoylprotein → CO2 + S-Aminomethyldihydrolipoylprotein  (cytosol)
   Genes: DSUI_RS13400

17. L-cystathionine cysteine-lyase (deaminating; 2-oxobutanoate-forming) (rxn00742_c0), EC 4.4.1.1
   H2O + Cystathionine → NH3 + L-Cysteine + 2-Oxobutyrate  (cytosol)
   Genes: DSUI_RS02060 and DSUI_RS09935

Genes: DSUI_RS13400, DSUI_RS13395, DSUI_RS10385, DSUI_RS16765, DSUI_RS06135, DSUI_RS14215, DSUI_RS15670, DSUI_RS03540, DSUI_RS02195, DSUI_RS03695, DSUI_RS11585, DSUI_RS07380, DSUI_RS14200, DSUI_RS13390, DSUI_RS02060, DSUI_RS09935, DSUI_RS15640, DSUI_RS15645, DSUI_RS09445